Lactobacillus mucosae strain KHPC15 (Tjmoutinho/Lactobacillus): Propanoate metabolism
Organism: Limosilactobacillus mucosae
8 reactions and 11 genes.
The model file names no subsystems; reactions are grouped by the subsystem or pathway that their identifiers have in BiGG, VMH, KEGG or MetaCyc, so a group may be only a fragment of its pathway.

- Pyruvate + D-methylmalonyl-CoA ⇌ Oxaloacetate + Propionyl-CoA in the cytosol. (S)-2-Methyl-3-oxopropanoyl-CoA:pyruvate carboxyltransferase (EC 2.1.3.1), encoded by 97478_._22_._peg_._1778.
- Pyruvate + Malonyl-CoA ⇌ Acetyl-CoA + Oxaloacetate in the cytosol. Malonyl-CoA:pyruvate carboxytransferase (EC 2.1.3.1), encoded by 97478_._22_._peg_._1778.
- Phosphate + Propionyl-CoA ⇌ CoA + Propionyl phosphate in the cytosol. propanoyl-CoA:phosphate propanoyltransferase (EC 2.3.1.-, 2.3.1.222, 2.3.1.8), encoded by 97478_._22_._peg_._403.
- ATP + Propionate ⇌ ADP + Propionyl phosphate in the cytosol. ATP:propanoate phosphotransferase (EC 2.7.2.1, 2.7.2.15), encoded by 97478_._22_._peg_._1790.
- NADP + CoA + 3-Oxopropanoate ⇌ NADPH + H+ + Malonyl-CoA in the cytosol. 3-oxopropanoate:NADP+ oxidoreductase (CoA-malonylating) (EC 1.2.1.-, 1.2.1.18, 1.2.1.75), encoded by 97478_._22_._peg_._571.
- NADH + H+ + Propanal ⇌ NAD + Optal in the cytosol. Propane-1,3-diol:NAD+ 1-oxidoreductase (EC 1.1.1.1, 1.1.1.202), encoded by 97478_._22_._peg_._1645 or 97478_._22_._peg_._1646.
- NAD + 2-Hydroxybutyrate ⇌ NADH + H+ + 2-Oxobutyrate in the cytosol. 2-Hydroxybutyrate:NAD+ oxidoreductase (EC 1.1.1.27), encoded by 97478_._22_._peg_._1187 or 97478_._22_._peg_._1256 or 97478_._22_._peg_._1516 or 97478_._22_._peg_._374 or 97478_._22_._peg_._606.
- CoA + 2-Oxobutyrate → Formate + Propionyl-CoA in the cytosol. propanoyl-CoA:formate C-propanoyltransferase (EC 2.3.1.-, 2.3.1.54), no gene assigned.